model_modified (SysBioChalmers/EnzymeConstrained_humanModels): Acylglycerides metabolism
Organism: Homo sapiens
21 reactions and 23 genes.

- chylomicron → chylomicron remnant + 77243 TAG-chylomicron pool in the extracellular. HMR_0001 (EC 3.1.1.34, 3.1.1.23), encoded by MGLL or ABHD12 or SDC1 or HSPG2 or ABHD6 or LPL or GPIHBP1. PMID 3942763, 1279089, 5057882, 8728311, 16200213.
- H2O + TAG-chylomicron pool → 1,2-diacylglycerol-chylomicron pool + fatty acid-chylomicron pool in the extracellular. Lipoprotein Lipase (EC 3.1.1.34), encoded by LPL.
- 1,2-diacylglycerol-chylomicron pool + H2O → 1-acylglycerol-chylomicron pool + fatty acid-chylomicron pool in the extracellular. Triacylglycerol Lipase (EC 3.1.1.3), encoded by PNPLA4 or LIPE or DAGLB or PNPLA2 or PNLIPRP2.
- 1-acylglycerol-chylomicron pool + H2O → fatty acid-LD-TG1 pool + glycerol in the cytosol. HMR_0005 (EC 3.1.1.23), encoded by MGLL or ABHD12 or ABHD6.
- FAD + sn-glycerol-3-phosphate → DHAP + FADH2 in the mitochondria. HMR_0449 (EC 1.1.5.3), encoded by GPD2. PMID 7821823, 8687421, 8163052.
- 1,2-diacylglycerol-LD-PI pool + H2O → 1-acylglycerol-LD-PI pool + fatty acid-LD-PI pool in the cytosol. HMR_0668 (EC 3.1.1.3), encoded by PNPLA4 or LIPE or DAGLB or PNPLA2 or PNLIPRP2. PMID 11812220, 15224187.
- 1-acylglycerol-LD-PI pool + H2O → fatty acid-LD-PI pool + glycerol in the cytosol. HMR_0683 (EC 3.1.1.23), encoded by MGLL or ABHD12 or ABHD6. PMID 15272052, 8526865, 889853, 9341166.
- 1,2-diacylglycerol-LD-PC pool + H2O → 1-acylglycerol-LD-PC pool + fatty acid-LD-PC pool in the cytosol. HMR_0669 (EC 3.1.1.3), encoded by PNPLA4 or LIPE or DAGLB or PNPLA2 or PNLIPRP2. PMID 11812220, 15224187.
- 1-acylglycerol-LD-PC pool + H2O → fatty acid-LD-PC pool + glycerol in the cytosol. HMR_0680 (EC 3.1.1.23), encoded by MGLL or ABHD12 or ABHD6. PMID 15272052, 8526865, 889853, 9341166.
- 1,2-diacylglycerol-LD-PE pool + H2O → 1-acylglycerol-LD-PE pool + fatty acid-LD-PE pool in the cytosol. HMR_0670 (EC 3.1.1.3), encoded by PNPLA4 or LIPE or DAGLB or PNPLA2 or PNLIPRP2. PMID 11812220, 15224187.
- 1-acylglycerol-LD-PE pool + H2O → fatty acid-LD-PE pool + glycerol in the cytosol. HMR_0681 (EC 3.1.1.23), encoded by MGLL or ABHD12 or ABHD6. PMID 15272052, 8526865, 889853, 9341166.
- 1,2-diacylglycerol-LD-PS pool + H2O → 1-acylglycerol-LD-PS pool + fatty acid-LD-PS pool in the cytosol. HMR_0671 (EC 3.1.1.3), encoded by PNPLA4 or LIPE or DAGLB or PNPLA2 or PNLIPRP2. PMID 11812220, 15224187.
- 1-acylglycerol-LD-PS pool + H2O → fatty acid-LD-PS pool + glycerol in the cytosol. HMR_0682 (EC 3.1.1.23), encoded by MGLL or ABHD12 or ABHD6. PMID 15272052, 8526865, 889853, 9341166.
- 1,2-diacylglycerol-LD-SM pool + H2O → 1-acylglycerol-LD-SM pool + fatty acid-LD-SM pool in the cytosol. Triacylglycerol Lipase (EC 3.1.1.3), encoded by PNPLA4 or LIPE or DAGLB or PNPLA2 or PNLIPRP2. PMID 11812220, 15224187.
- 1-acylglycerol-LD-SM pool + H2O → fatty acid-LD-SM pool + glycerol in the cytosol. HMR_0684 (EC 3.1.1.23), encoded by MGLL or ABHD12 or ABHD6. PMID 15272052, 8526865, 889853, 9341166.
- acyl-CoA-LD-TG2 pool + DHAP → acylglycerone-phosphate + CoA in the cytosol. HMR_7588 (EC 2.3.1.42), encoded by GNPAT.
- 1,2-diacylglycerol-LD-TAG pool + ATP → ADP + H+ + phosphatidate-LD-TAG pool in the cytosol. HMR_0604 (EC 2.7.1.107), encoded by DGKG or DGKA or DGKD or DGKH or DGKZ or DGKE or DGKK.
- 1,2-diacylglycerol-LD-TAG pool + acyl-CoA-LD-TG3 pool → CoA + TAG-LD pool in the cytosol. HMR_0605 (EC 2.3.1.20, 2.3.1.22), encoded by DGAT2 or DGAT1. PMID 9789033.
- H2O + TAG-LD pool → 1,2-diacylglycerol-LD-TAG pool + fatty acid-LD-TG3 pool in the cytosol. HMR_0665 (EC 3.1.1.3), encoded by PNPLA4 or LIPE or DAGLB or PNPLA2 or PNLIPRP2. PMID 11812220, 15224187.
- 1,2-diacylglycerol-LD-TAG pool + H2O → 1-acylglycerol-LD-TG1 pool + fatty acid-LD-TG2 pool in the cytosol. HMR_0667 (EC 3.1.1.3), encoded by PNPLA4 or LIPE or DAGLB or PNPLA2 or PNLIPRP2. PMID 11812220, 15224187.
- 1-acylglycerol-LD-TG1 pool + H2O → fatty acid-LD-TG1 pool + glycerol in the cytosol. HMR_0679 (EC 3.1.1.23), encoded by MGLL or ABHD12 or ABHD6. PMID 15272052, 8526865, 889853, 9341166.